One subsystem of JX_bin_7_pep (JianfengLiu1/Biohydrogen_GEMs_iMeta), a genome-scale metabolic model of an organism or community that the file does not name: 7 reactions and 8 genes.
The model file names no subsystems; reactions are grouped by the subsystem or pathway that their identifiers have in BiGG, VMH, KEGG or MetaCyc, so a group may be only a fragment of its pathway.

reaction | equation | compartment | EC | gene rule | PMID
Alanine racemase | L-Alanine <=> D-Alanine | cytosol | 5.1.1.1 | JX_bin_7_GM000639 | -
L-alanine transaminase | 2-Oxoglutarate + L-Alanine <=> L-Glutamate + Pyruvate | cytosol | 2.6.1.2 | JX_bin_7_GM000915 | -
Aspartate transaminase | 2-Oxoglutarate + L-Aspartate <=> L-Glutamate + Oxaloacetate | cytosol | 2.6.1.1 | JX_bin_7_GM000487 | -
L-asparaginase | L-Asparagine + H2O => L-Aspartate + Ammonium | cytosol | 3.5.1.1, 3.5.1.38, 3.5.5.4 | JX_bin_7_GM000046 or JX_bin_7_GM001357 | -
Asparagine synthase (glutamine-hydrolysing) | L-Aspartate + ATP + L-Glutamine + H2O => AMP + L-Asparagine + L-Glutamate + H+ + Diphosphate | cytosol | 6.3.5.4 | JX_bin_7_GM001357 or JX_bin_7_GM001521 | -
Asparagine synthetase | L-Aspartate + ATP + Ammonium => AMP + L-Asparagine + H+ + Diphosphate | cytosol | 6.3.1.1, 6.3.5.4 | JX_bin_7_GM000316 | -
L-aspartate oxidase | L-Aspartate + H2O + O2 => Hydrogen peroxide + Ammonium + Oxaloacetate | cytosol | 1.4.3.16, 1.4.3.2 | JX_bin_7_GM000291 | -

Subsystem: Alanine and Aspartate Metabolism